Pathway: Metabolic pathways - Xenopus laevis (African clawed frog) (part 3 of 15)
KEGG pathway xla01100
Organism: Xenopus laevis (African clawed frog) (Eukaryotes > Animals > Amphibians > Anura)
The steps and any description are KEGG's general ones. This genome's genes are matched to them by orthology.

Leucine degradation, leucine => acetoacetate + acetyl-CoA (module M00036, complete in this genome)
Step 1: L-Leucine <=> 4-Methyl-2-oxopentanoate. L-Leucine + 2-Oxoglutarate <=> 4-Methyl-2-oxopentanoate + L-Glutamate (R01090, EC 2.6.1.42). Catalysed by branched-chain amino acid aminotransferase: bcat2.L (100127322), bcat1.L (494683), bcat1.S (733290).
Step 2: 4-Methyl-2-oxopentanoate + Enzyme N6-(lipoyl)lysine => [Dihydrolipoyllysine-residue (2-methylpropanoyl)transferase] S-(3-methylbutanoyl)dihydrolipoyllysine. 4-Methyl-2-oxopentanoate + Thiamin diphosphate <=> 3-Methyl-1-hydroxybutyl-ThPP + CO2 (R07601, EC 1.2.4.4). Catalysed by 2-oxoisovalerate dehydrogenase E1 component subunit alpha: bckdha.L (108698630), bckdha.S (108700580); 2-oxoisovalerate dehydrogenase E1 component subunit beta: bckdhb.S (100137712), bckdhb.L (108704172). Then: 3-Methyl-1-hydroxybutyl-ThPP + Enzyme N6-(lipoyl)lysine <=> [Dihydrolipoyllysine-residue (2-methylpropanoyl)transferase] S-(3-methylbutanoyl)dihydrolipoyllysine + Thiamin diphosphate (R07602, EC 1.2.4.4). Catalysed by 2-oxoisovalerate dehydrogenase E1 component subunit alpha: bckdha.L, bckdha.S; 2-oxoisovalerate dehydrogenase E1 component subunit beta: bckdhb.S, bckdhb.L.
Step 3: [Dihydrolipoyllysine-residue (2-methylpropanoyl)transferase] S-(3-methylbutanoyl)dihydrolipoyllysine <=> 3-Methylbutanoyl-CoA + Enzyme N6-(dihydrolipoyl)lysine. 3-Methylbutanoyl-CoA + Enzyme N6-(dihydrolipoyl)lysine <=> CoA + [Dihydrolipoyllysine-residue (2-methylpropanoyl)transferase] S-(3-methylbutanoyl)dihydrolipoyllysine (R04097, EC 2.3.1.168). Catalysed by 2-oxoisovalerate dehydrogenase E2 component (dihydrolipoyl transacylase): dbt.S (108715687), dbt.L (447616).
Step 4: Enzyme N6-(dihydrolipoyl)lysine <=> Enzyme N6-(lipoyl)lysine. Reaction R07618 (dld.L, dld.S), as in step 6 of module M00009.
Step 5: From the product of step 3: 3-Methylbutanoyl-CoA <=> 3-Methylcrotonyl-CoA. 3-Methylbutanoyl-CoA + FAD <=> 3-Methylcrotonyl-CoA + FADH2 (R04095, EC 1.3.8.4, 1.3.8.7). Catalysed by acyl-CoA dehydrogenase: acadm.L, acadm.S; isovaleryl-CoA dehydrogenase: ivd.S (733389).
Step 6: 3-Methylcrotonyl-CoA <=> 3-Methylglutaconyl-CoA. ATP + 3-Methylcrotonyl-CoA + HCO3- <=> ADP + Orthophosphate + 3-Methylglutaconyl-CoA (R04138, EC 6.4.1.4). Catalysed by 3-methylcrotonyl-CoA carboxylase alpha subunit: mccc1.S (444497); 3-methylcrotonyl-CoA carboxylase beta subunit: mccc2.S (100037195), mccc2.L (108695704), 108714206.
Step 7: 3-Methylglutaconyl-CoA <=> (S)-3-Hydroxy-3-methylglutaryl-CoA. (S)-3-Hydroxy-3-methylglutaryl-CoA <=> 3-Methylglutaconyl-CoA + H2O (R02085, EC 4.2.1.18). Catalysed by methylglutaconyl-CoA hydratase: auh.L (495229), auh.S (734576).
Step 8: (S)-3-Hydroxy-3-methylglutaryl-CoA <=> Acetoacetate. (S)-3-Hydroxy-3-methylglutaryl-CoA <=> Acetyl-CoA + Acetoacetate (R01360, EC 4.1.3.4). Catalysed by hydroxymethylglutaryl-CoA lyase: hmgcll1.L (108716181), hmgcl.S (432233).

GPI-anchor biosynthesis, core oligosaccharide (module M00065, complete in this genome)
Step 1: 1-Phosphatidyl-D-myo-inositol <=> (GlcNAc)1 (Ino-P)1. UDP-N-acetyl-D-glucosamine + 1-Phosphatidyl-D-myo-inositol <=> UDP + G00143 (R05916, EC 2.4.1.198). Catalysed by phosphatidylinositol N-acetylglucosaminyltransferase subunit A: piga.L (108707921); phosphatidylinositol N-acetylglucosaminyltransferase subunit H: pigh.L (108716127); phosphatidylinositol N-acetylglucosaminyltransferase subunit C: pigc.S (100036967), pigc.L (495323); phosphatidylinositol N-acetylglucosaminyltransferase subunit Q: pigq.S (108703186), pigq.L (444055); phosphatidylinositol N-acetylglucosaminyltransferase subunit P: pigp.L (108707860); dolichol phosphate-mannose biosynthesis regulatory protein: dpm2.S (494631), dpm2.L (495274); phosphatidylinositol N-acetylglucosaminyltransferase subunit Y: pigy.L (108710150).
Step 2: (GlcNAc)1 (Ino-P)1 <=> (GlcN)1 (Ino-P)1. G00143 + H2O <=> G00144 + Acetate (R05917, EC 3.5.1.89). Catalysed by N-acetylglucosaminylphosphatidylinositol deacetylase: pigl.L (108707935).
Step 3: (GlcN)1 (Ino-P)1 <=> (GlcN)1 (Ino(acyl)-P)1. G00144 + Palmitoyl-CoA <=> G00145 + CoA (R05918, EC 2.3.-.-). Catalysed by glucosaminylphosphatidylinositol acyltransferase: pigw.S (100380976).
Step 4: (GlcN)1 (Ino(acyl)-P)1 <=> (GlcN)1 (Ino(acyl)-P)1 (Man)1. Dolichyl phosphate D-mannose + G00145 <=> Dolichyl phosphate + G00146 (R05919, EC 2.4.1.-). Catalysed by GPI mannosyltransferase 1 subunit M: pigm.L (108719045); GPI mannosyltransferase 1 subunit X: tsfml.S (108709872), pigx.L (447552).
Step 5: (GlcN)1 (Ino(acyl)-P)1 (Man)1 <=> (GlcN)1 (Ino(acyl)-P)1 (Man)2. G00146 + Dolichyl phosphate D-mannose <=> G13128 + Dolichyl phosphate (R12350, EC 2.4.1.-). Catalysed by GPI mannosyltransferase 2: 108709522.
Step 6: (GlcN)1 (Ino(acyl)-P)1 (Man)2 <=> (GlcN)1 (Ino(acyl)-P)1 (Man)2 (EtN)1 (P)1. G13128 + Phosphatidylethanolamine <=> G00148 + 1,2-Diacyl-sn-glycerol (R12351, EC 2.7.-.-). Catalysed by GPI ethanolamine phosphate transferase 1: pign.S (108720092).
Step 7: (GlcN)1 (Ino(acyl)-P)1 (Man)2 (EtN)1 (P)1 <=> (GlcN)1 (Ino(acyl)-P)1 (Man)3 (EtN)1 (P)1. Dolichyl phosphate D-mannose + G00148 <=> Dolichyl phosphate + G00149 (R05922, EC 2.4.1.-). Catalysed by GPI mannosyltransferase 3: pigb.L (108711378), pigb.S (734564).
Step 8: (GlcN)1 (Ino(acyl)-P)1 (Man)3 (EtN)1 (P)1 <=> (GlcN)1 (Ino(acyl)-P)1 (Man)3 (EtN)2 (P)2. Phosphatidylethanolamine + G00149 <=> 1,2-Diacyl-sn-glycerol + G13044 (R08107, EC 2.7.-.-). Catalysed by GPI ethanolamine phosphate transferase 2/3 subunit F: pigf.L (108716421), pigf.S (496083); GPI ethanolamine phosphate transferase 3 subunit O: pigo.L (444225).
Step 9: (GlcN)1 (Ino(acyl)-P)1 (Man)3 (EtN)2 (P)2 <=> (GlcN)1 (Ino(acyl)-P)1 (Man)3 (EtN)3 (P)3. Phosphatidylethanolamine + G13044 <=> 1,2-Diacyl-sn-glycerol + G13152 (R12702, EC 2.7.-.-). Catalysed by GPI ethanolamine phosphate transferase 2/3 subunit F: pigf.L, pigf.S; ethanolamine phosphate transferase 2 subunit G: pigg.S (108706833), pigg.L (108719865).

Gluconeogenesis, oxaloacetate => fructose-6P (module M00003, complete in this genome)
Step 1: Oxaloacetate <=> Phosphoenolpyruvate. GTP + Oxaloacetate <=> GDP + Phosphoenolpyruvate + CO2 (R00431, EC 4.1.1.32). Catalysed by phosphoenolpyruvate carboxykinase (GTP): pck2.S (108707014), pck1.S (379637), pck1.L (379844), pck2.L (399424). Alternatively: ITP + Oxaloacetate <=> IDP + Phosphoenolpyruvate + CO2 (R00726, EC 4.1.1.32). Catalysed by phosphoenolpyruvate carboxykinase (GTP): pck2.S, pck1.S, pck1.L, pck2.L.
Step 2: Phosphoenolpyruvate <=> 2-Phospho-D-glycerate. Reaction R00658 (eno1.L, eno3.L, eno1.S, eno4.L), as in step 9 of module M00001.
Step 3: 2-Phospho-D-glycerate <=> 3-Phospho-D-glycerate. Reaction R01518 (pgam2.L, pgam1.L, pgam1.S, pgam2.S, bpgm.L, bpgm.S), as in step 8 of module M00001.
Step 4: 3-Phospho-D-glycerate <=> 3-Phospho-D-glyceroyl phosphate. Reaction R01512 (pgk1.S, pgk1, pgk1.L), as in step 7 of module M00001.
Step 5: 3-Phospho-D-glyceroyl phosphate <=> D-Glyceraldehyde 3-phosphate. Reaction R01061 (gapdh.S, gapdh.L), as in step 6 of module M00001.
Step 6: D-Glyceraldehyde 3-phosphate <=> Glycerone phosphate. Reaction R01015 (tpi1.L, tpi1.S), as in step 5 of module M00001.
Step 7: Glycerone phosphate + D-Glyceraldehyde 3-phosphate <=> D-Fructose 1,6-bisphosphate. Reaction R01068 (aldob.L, aldoa.S, aldoa.L, aldoc.L, aldob.S), as in step 4 of module M00001.
Step 8: D-Fructose 1,6-bisphosphate <=> D-Fructose 6-phosphate. D-Fructose 1,6-bisphosphate + H2O <=> D-Fructose 6-phosphate + Orthophosphate (R00762, EC 3.1.3.11). Catalysed by fructose-1,6-bisphosphatase I: fbp2.L (100381096), fbp1.L (380220), fbp1.S (779029).

N-glycan biosynthesis, complex type (module M00075, complete in this genome)
Step 1: (GlcNAc)3 (Man)5 (Asn)1 <=> (GlcNAc)3 (Man)3 (Asn)1. G00013 + 2 H2O <=> G00014 + 2 alpha-D-Mannose (R05984, EC 3.2.1.114). Catalysed by alpha-mannosidase II: man2a1.S (108707218), man2a2.S (108712863), man2a1.L (108717353), man2a2.L (443991).
Step 2: (GlcNAc)3 (Man)3 (Asn)1 <=> (GlcNAc)4 (Man)3 (Asn)1. UDP-N-acetyl-D-glucosamine + G00014 <=> UDP + G00015 (R05985, EC 2.4.1.143). Catalysed by alpha-1,6-mannosyl-glycoprotein beta-1,2-N-acetylglucosaminyltransferase: mgat2.L (414590), mgat2.S (444674), mgat2l.S (446383), mgat2l.L (734412).
Step 3: (GlcNAc)4 (Man)3 (Asn)1 <=> (GlcNAc)5 (Man)3 (Asn)1. UDP-N-acetyl-D-glucosamine + G00015 <=> UDP + G00019 (R05986, EC 2.4.1.144). Catalysed by beta-1,4-mannosyl-glycoprotein beta-1,4-N-acetylglucosaminyltransferase: mgat3.L (108714526), mgat3.S (108715764).
Step 4: From the product of step 2: (GlcNAc)4 (Man)3 (Asn)1 <=> (GlcNAc)5 (Man)3 (Asn)1. UDP-N-acetyl-D-glucosamine + G00015 <=> UDP + G00020 (R05987, EC 2.4.1.145). Catalysed by alpha-1,3-mannosylglycoprotein beta-1,4-N-acetylglucosaminyltransferase A/B: mgat4d.L (108699587), mgat4a.S (108709721), mgat4a.L (443870), mgat4d.S (734354).
Step 5: (GlcNAc)5 (Man)3 (Asn)1 <=> (GlcNAc)6 (Man)3 (Asn)1. UDP-N-acetyl-D-glucosamine + G00020 <=> UDP + G00021 (R05991, EC 2.4.1.155). Catalysed by alpha-1,3(6)-mannosylglycoprotein beta-1,6-N-acetyl-glucosaminyltransferase: mgat5.L (108701278), mgat5.S (108702251); mannosyl alpha-1,6-glycoprotein beta-1,6-N-acetyl-glucosaminyltransferase, isozyme B: mgat5b.L (108701139), mgat5b.S (108702220).
Step 6: (GlcNAc)6 (Man)3 (Asn)1 <=> (GlcNAc)7 (Man)3 (Asn)1. UDP-N-acetyl-D-glucosamine + G00021 <=> UDP + G00022 (R05992, EC 2.4.1.201). Catalysed by alpha-1,3-mannosylglycoprotein beta-1,4-N-acetylglucosaminyltransferase C: mgat4c.L (108710250), mgat4c.S (108712376), mgat4g.L (108713740), mgat4g.S (108715280).
Step 7: From the product of step 2: (GlcNAc)4 (Man)3 (Asn)1 <=> Core fucose. GDP-L-fucose + G00015 <=> GDP + Core fucose (R05988, EC 2.4.1.68). Catalysed by glycoprotein 6-alpha-L-fucosyltransferase: fut8.L (394383), fut8.S (779338).
Step 8: Core fucose <=> (Gal)2 (GlcNAc)4 (LFuc)1 (Man)3 (Asn)1. 2 UDP-D-galactose + Core fucose <=> 2 UDP + G00017 (R05989, EC 2.4.1.38). Catalysed by beta-1,4-galactosyltransferase 1: b4galt1l.S (108704693), b4galt1.S (108706812), b4galt1.2.S (108706813), b4galt1.L (108712215), b4galt1.2.L (108712216), 108712940, b4galt1l.L (108712957); beta-1,4-galactosyltransferase 2: b4galt2.S (100190782), b4galt2.L (108714282); beta-1,4-galactosyltransferase 3: b4galt3l2.L (108696936), b4galt3l1.S (108709275), b4galt3.L (379106), b4galt3.S (414540), b4galt3l2.S (446718), b4galt3l1.L (496041).
Step 9: (Gal)2 (GlcNAc)4 (LFuc)1 (Man)3 (Asn)1 <=> DS 3. 2 CMP-N-acetylneuraminate + G00017 <=> 2 CMP + DS 3 (R05990, EC 2.4.3.1). Catalysed by beta-galactoside alpha-2,6-sialyltransferase (sialyltransferase 1): st6gal1.L (108717116), st6gal1.S (108718183).

Adenine ribonucleotide degradation, AMP => Urate (module M00958, complete in this genome)
Step 1: AMP <=> IMP. AMP + H2O <=> IMP + Ammonia (R00181, EC 3.5.4.6). Catalysed by AMP deaminase: ampd1.L (108708064), ampd1.S (108709397), ampd2.S (108709466), ampd3.L (108713730), ampd3.S (108715290).
Step 2: IMP <=> Inosine. IMP + H2O <=> Inosine + Orthophosphate (R01126, EC 3.1.3.5). Catalysed by 5'-nucleotidase: nt5c2.S (108697186), nt5m.L (108701682), nt5m.S (108703236), nt5c1b.L (108708281), nt5c1a.L (108717194), 121400627, 121403677, nt5c2.L (444729), nt5dc4.L (494768); 5'-nucleotidase: nt5e.L (108716885), nt5e.S (734513).
Step 3: From the substrate of step 1: AMP <=> Adenosine. AMP + H2O <=> Adenosine + Orthophosphate (R00183, EC 3.1.3.5). Catalysed by 5'-nucleotidase: nt5c2.S, nt5m.L, nt5m.S, nt5c1b.L, nt5c1a.L, 121400627, 121403677, nt5c2.L, nt5dc4.L; 5'-nucleotidase: nt5e.L, nt5e.S.
Step 4: Adenosine <=> Inosine. Adenosine + H2O <=> Inosine + Ammonia (R01560, EC 3.5.4.4). Catalysed by adenosine deaminase: ada.L (108700884), ada.S (444167), ada.2.S (447564); purine-nucleoside/S-methyl-5'-thioadenosine phosphorylase / adenosine deaminase: lacc1.L; adenosine deaminase CECR1: ada2.S (734202), ada2.L (779128).
Step 5: Inosine <=> Hypoxanthine. Inosine + Orthophosphate <=> Hypoxanthine + alpha-D-Ribose 1-phosphate (R01863, EC 2.4.2.1). Catalysed by purine-nucleoside phosphorylase: pnp.S (108707039), pnp.L (379499); purine-nucleoside/S-methyl-5'-thioadenosine phosphorylase / adenosine deaminase: lacc1.L.
Step 6: Hypoxanthine <=> Xanthine. Hypoxanthine + NAD+ + H2O <=> Xanthine + NADH + H+ (R01768, EC 1.17.1.4). Catalysed by xanthine dehydrogenase/oxidase: xdh.L (108716095), xdh.S (108717383). Alternatively: Hypoxanthine + Oxygen + H2O <=> Xanthine + Hydrogen peroxide (R01769, EC 1.17.3.2). Catalysed by xanthine dehydrogenase/oxidase: xdh.L, xdh.S.
Step 7: Xanthine <=> Urate. Xanthine + NAD+ + H2O <=> Urate + NADH + H+ (R02103, EC 1.17.1.4). Catalysed by xanthine dehydrogenase/oxidase: xdh.L, xdh.S. Alternatively: Xanthine + H2O + Oxygen <=> Urate + Hydrogen peroxide (R02107, EC 1.17.3.2). Catalysed by xanthine dehydrogenase/oxidase: xdh.L, xdh.S.

Deoxyribonucleotide biosynthesis, ADP/GDP/CDP/UDP => dATP/dGTP/dCTP/dUTP (module M00053, complete in this genome)
Step 1: ADP <=> dADP. dADP + Thioredoxin disulfide + H2O <=> Thioredoxin + ADP (R02017, EC 1.17.4.1). Catalysed by ribonucleoside-diphosphate reductase subunit M1: rrm1.S (108710085), rrm1.L (399431); ribonucleoside-diphosphate reductase subunit M2: 108695407, rrm2b.S (379056), rrm2.2.L (380465), rrm2.L (443815).
Step 2: dADP <=> dATP. ATP + dADP <=> ADP + dATP (R01137, EC 2.7.4.6). Catalysed by nucleoside-diphosphate kinase: nme3.S (100037175), nme7.L (108708207), nme7.S (108709411), nme6.L (108711261), nme2.L (394350), nme2.S (399333), nme4.L (414658), nme3.L (447181), nme4.S (495951), nme6.S (734821); adenylate/nucleoside-diphosphate kinase: ak9.L (108716836).
Step 3: New starting compound: GDP <=> dGDP. dGDP + Thioredoxin disulfide + H2O <=> GDP + Thioredoxin (R02019, EC 1.17.4.1). Catalysed by ribonucleoside-diphosphate reductase subunit M1: rrm1.S, rrm1.L; ribonucleoside-diphosphate reductase subunit M2: 108695407, rrm2b.S, rrm2.2.L, rrm2.L.
Step 4: dGDP <=> dGTP. ATP + dGDP <=> ADP + dGTP (R01857, EC 2.7.4.6). Catalysed by nucleoside-diphosphate kinase: nme3.S, nme7.L, nme7.S, nme6.L, nme2.L, nme2.S, nme4.L, nme3.L, nme4.S, nme6.S; adenylate/nucleoside-diphosphate kinase: ak9.L.
Step 5: New starting compound: CDP <=> dCDP. dCDP + Thioredoxin disulfide + H2O <=> Thioredoxin + CDP (R02024, EC 1.17.4.1). Catalysed by ribonucleoside-diphosphate reductase subunit M1: rrm1.S, rrm1.L; ribonucleoside-diphosphate reductase subunit M2: 108695407, rrm2b.S, rrm2.2.L, rrm2.L.
Step 6: dCDP <=> dCTP. ATP + dCDP <=> ADP + dCTP (R02326, EC 2.7.4.6). Catalysed by nucleoside-diphosphate kinase: nme3.S, nme7.L, nme7.S, nme6.L, nme2.L, nme2.S, nme4.L, nme3.L, nme4.S, nme6.S; adenylate/nucleoside-diphosphate kinase: ak9.L.
Step 7: New starting compound: UDP <=> dUDP. dUDP + Thioredoxin disulfide + H2O <=> Thioredoxin + UDP (R02018, EC 1.17.4.1). Catalysed by ribonucleoside-diphosphate reductase subunit M1: rrm1.S, rrm1.L; ribonucleoside-diphosphate reductase subunit M2: 108695407, rrm2b.S, rrm2.2.L, rrm2.L.
Step 8: dUDP <=> dUTP. ATP + dUDP <=> ADP + dUTP (R02331, EC 2.7.4.6). Catalysed by nucleoside-diphosphate kinase: nme3.S, nme7.L, nme7.S, nme6.L, nme2.L, nme2.S, nme4.L, nme3.L, nme4.S, nme6.S; adenylate/nucleoside-diphosphate kinase: ak9.L.

Glucuronate pathway (uronate pathway) (module M00014, complete in this genome)
Step 1: UDP-glucose <=> UDP-glucuronate. UDP-glucose + H2O + 2 NAD+ <=> UDP-glucuronate + 2 NADH + 2 H+ (R00286, EC 1.1.1.22). Catalysed by UDPglucose 6-dehydrogenase: ugdhl.L (108710860), ugdh.L (379152), ugdh.S (734199).
Step 2: UDP-glucuronate <=> beta-D-Glucuronoside. UDP-glucuronate + ROH <=> UDP + beta-D-Glucuronoside (R01383, EC 2.4.1.17). Catalysed by glucuronosyltransferase: ugt1a6.S (100037183), ugt1a1.L (108701409), ugt2a1.L (108711396).
Step 3: beta-D-Glucuronoside <=> D-Glucuronate. H2O + beta-D-Glucuronoside <=> D-Glucuronate + Alcohol (R01478, EC 3.2.1.31). Catalysed by beta-glucuronidase: gusb.L (108708332), gusb.S (108709643); klotho: kl.L (108708690), kl.S (108709945).
Step 4: D-Glucuronate <=> L-Gulonate. L-Gulonate + NADP+ <=> D-Glucuronate + NADPH + H+ (R01481, EC 1.1.1.2). Catalysed by alcohol dehydrogenase (NADP+): akr1a1.S (108715556), akr1a1.L (444488).
Step 5: L-Gulonate <=> 3-Dehydro-L-gulonate. L-Gulonate + NAD+ <=> 3-Dehydro-L-gulonate + NADH + H+ (R02640, EC 1.1.1.45). Catalysed by L-gulonate 3-dehydrogenase: cryl1.L (100036971), cryl1.S (108709973).
Step 6: 3-Dehydro-L-gulonate <=> L-Xylulose. Reaction R01905. No gene is listed for this step.
Step 7: L-Xylulose <=> Xylitol. Xylitol + NADP+ <=> L-Xylulose + NADPH + H+ (R01904, EC 1.1.1.10). Catalysed by L-xylulose reductase: dcxr.L (734498).
Step 8: Xylitol <=> D-Xylulose. Xylitol + NAD+ <=> D-Xylulose + NADH + H+ (R01896, EC 1.1.1.14). Catalysed by L-iditol 2-dehydrogenase: sord.S (108712961), sord.L (446317).
Step 9: D-Xylulose <=> D-Xylulose 5-phosphate. ATP + D-Xylulose <=> ADP + D-Xylulose 5-phosphate (R01639, EC 2.7.1.17). Catalysed by xylulokinase: xylb.L (100137697).

Heparan sulfate degradation (module M00078, complete in this genome)
Step 1: Heparan sulfate <=> (GlcA)2 (GlcN)1 (GlcNAc)1 (LIdoA)1 (S)4. Heparan sulfate + H2O <=> Heparan sulfate + G13034 (R07811, EC 3.2.1.166, 3.2.1.-). Catalysed by heparanase: hpse.L (108719705); heparanase 2: hpse2.L (108696172).
Step 2: (GlcA)2 (GlcN)1 (GlcNAc)1 (LIdoA)1 (S)4 <=> (GlcA)2 (GlcN)1 (GlcNAc)1 (LIdoA)1 (S)3. G13034 + H2O <=> G13035 + Sulfate (R07812, EC 3.1.6.13). Catalysed by iduronate 2-sulfatase: ids.L (108698425).
Step 3: (GlcA)2 (GlcN)1 (GlcNAc)1 (LIdoA)1 (S)3 <=> (GlcA)2 (GlcN)1 (GlcNAc)1 (S)3. G13035 + H2O <=> G13036 + L-Iduronic acid (R07813, EC 3.2.1.76). Catalysed by L-iduronidase: idua.L (446866).
Step 4: (GlcA)2 (GlcN)1 (GlcNAc)1 (S)3 <=> (GlcA)2 (GlcN)1 (GlcNAc)1 (S)2. G13036 + H2O <=> G13037 + Sulfate (R07814, EC 3.10.1.1). Catalysed by N-sulfoglucosamine sulfohydrolase: sgsh.L (495504).
Step 5: (GlcA)2 (GlcN)1 (GlcNAc)1 (S)2 <=> (GlcA)2 (GlcNAc)2 (S)2. Acetyl-CoA + G13037 <=> CoA + G13038 (R07815, EC 2.3.1.78). Catalysed by heparan-alpha-glucosaminide N-acetyltransferase: hgsnatl.L (108695792), hgsnat.L (108712227).
Step 6: (GlcA)2 (GlcNAc)2 (S)2 <=> (GlcA)2 (GlcNAc)1 (S)2. G13038 + H2O <=> G13039 + N-Acetyl-D-glucosamine (R07816, EC 3.2.1.50). Catalysed by alpha-N-acetylglucosaminidase: naglu.L (108716525).
Step 7: (GlcA)2 (GlcNAc)1 (S)2 <=> (GlcA)2 (GlcNAc)1 (S)1. Reaction R07817. No gene is listed for this step.
Step 8: (GlcA)2 (GlcNAc)1 (S)1 <=> (GlcA)1 (GlcNAc)1 (S)1. G13040 + H2O <=> G09660 + D-Glucuronate (R07818, EC 3.2.1.31). Catalysed by beta-glucuronidase: gusb.L, gusb.S.
Step 9: (GlcA)1 (GlcNAc)1 (S)1 <=> (GlcA)1 (GlcNAc)1. G09660 + H2O <=> G02632 + Sulfate (R07819, EC 3.1.6.14). Catalysed by N-acetylglucosamine-6-sulfatase: gns.L (108711078), gns.S (379953).

beta-Oxidation, peroxisome, VLCFA (module M00861, complete in this genome)
Step 1: (6Z,9Z,12Z,15Z,18Z,21Z)-Tetracosahexaenoyl-CoA => (2E,6Z,9Z,12Z,15Z,18Z,21Z)-Tetracosaheptaenoyl-CoA. (6Z,9Z,12Z,15Z,18Z,21Z)-Tetracosahexaenoyl-CoA + Oxygen <=> (2E,6Z,9Z,12Z,15Z,18Z,21Z)-Tetracosaheptaenoyl-CoA + Hydrogen peroxide (R07934, EC 1.3.3.6). Catalysed by acyl-CoA oxidase: acox3.L, acox1.S, acox1.L.
Step 2: (2E,6Z,9Z,12Z,15Z,18Z,21Z)-Tetracosaheptaenoyl-CoA => (3R,6Z,9Z,12Z,15Z,18Z,21Z)-3-Hydroxytetracosahexaenoyl-CoA. (3R,6Z,9Z,12Z,15Z,18Z,21Z)-3-Hydroxytetracosahexaenoyl-CoA <=> (2E,6Z,9Z,12Z,15Z,18Z,21Z)-Tetracosaheptaenoyl-CoA + H2O (R07935, EC 4.2.1.119). Catalysed by (3R)-3-hydroxyacyl-CoA dehydrogenase / 3a,7a,12a-trihydroxy-5b-cholest-24-enoyl-CoA hydratase / enoyl-CoA hydratase 2: hsd17b4.L (444492).
Step 3: (3R,6Z,9Z,12Z,15Z,18Z,21Z)-3-Hydroxytetracosahexaenoyl-CoA => (6Z,9Z,12Z,15Z,18Z,21Z)-3-Oxotetracosahexaenoyl-CoA. (3R,6Z,9Z,12Z,15Z,18Z,21Z)-3-Hydroxytetracosahexaenoyl-CoA + NAD+ <=> (6Z,9Z,12Z,15Z,18Z,21Z)-3-Oxotetracosahexaenoyl-CoA + NADH + H+ (R07936, EC 1.1.1.-). Catalysed by (3R)-3-hydroxyacyl-CoA dehydrogenase / 3a,7a,12a-trihydroxy-5b-cholest-24-enoyl-CoA hydratase / enoyl-CoA hydratase 2: hsd17b4.L.
Step 4: (6Z,9Z,12Z,15Z,18Z,21Z)-3-Oxotetracosahexaenoyl-CoA => (4Z,7Z,10Z,13Z,16Z,19Z)-Docosahexaenoyl-CoA. (4Z,7Z,10Z,13Z,16Z,19Z)-Docosahexaenoyl-CoA + Acetyl-CoA <=> CoA + (6Z,9Z,12Z,15Z,18Z,21Z)-3-Oxotetracosahexaenoyl-CoA (R07937, EC 2.3.1.16, 2.3.1.176). Catalysed by acetyl-CoA acyltransferase 1: acaa1.L; sterol carrier protein 2: scp2.L (494715).
Step 5: New starting compound: (6Z,9Z,12Z,15Z,18Z)-Tetracosapentaenoyl-CoA => (2E,6Z,9Z,12Z,15Z,18Z)-Tetracosahexaenoyl-CoA. (6Z,9Z,12Z,15Z,18Z)-Tetracosapentaenoyl-CoA + Oxygen <=> (2E,6Z,9Z,12Z,15Z,18Z)-Tetracosahexaenoyl-CoA + Hydrogen peroxide (R07950, EC 1.3.3.6). Catalysed by acyl-CoA oxidase: acox3.L, acox1.S, acox1.L.
Step 6: (2E,6Z,9Z,12Z,15Z,18Z)-Tetracosahexaenoyl-CoA => (3R,6Z,9Z,12Z,15Z,18Z)-3-Hydroxytetracosapentaenoyl-CoA. (3R,6Z,9Z,12Z,15Z,18Z)-3-Hydroxytetracosapentaenoyl-CoA <=> (2E,6Z,9Z,12Z,15Z,18Z)-Tetracosahexaenoyl-CoA + H2O (R07951, EC 4.2.1.119). Catalysed by (3R)-3-hydroxyacyl-CoA dehydrogenase / 3a,7a,12a-trihydroxy-5b-cholest-24-enoyl-CoA hydratase / enoyl-CoA hydratase 2: hsd17b4.L.
Step 7: (3R,6Z,9Z,12Z,15Z,18Z)-3-Hydroxytetracosapentaenoyl-CoA => (6Z,9Z,12Z,15Z,18Z)-3-Oxotetracosapentaenoyl-CoA. (3R,6Z,9Z,12Z,15Z,18Z)-3-Hydroxytetracosapentaenoyl-CoA + NAD+ <=> (6Z,9Z,12Z,15Z,18Z)-3-Oxotetracosapentaenoyl-CoA + NADH + H+ (R07952, EC 1.1.1.-). Catalysed by (3R)-3-hydroxyacyl-CoA dehydrogenase / 3a,7a,12a-trihydroxy-5b-cholest-24-enoyl-CoA hydratase / enoyl-CoA hydratase 2: hsd17b4.L.
Step 8: (6Z,9Z,12Z,15Z,18Z)-3-Oxotetracosapentaenoyl-CoA => (4Z,7Z,10Z,13Z,16Z)-Docosapentaenoyl-CoA. (4Z,7Z,10Z,13Z,16Z)-Docosapentaenoyl-CoA + Acetyl-CoA <=> CoA + (6Z,9Z,12Z,15Z,18Z)-3-Oxotetracosapentaenoyl-CoA (R07953, EC 2.3.1.16, 2.3.1.176). Catalysed by acetyl-CoA acyltransferase 1: acaa1.L; sterol carrier protein 2: scp2.L.

Heme biosynthesis, animals and fungi, glycine => heme (module M00868, complete in this genome)
Step 1: Glycine <=> 5-Aminolevulinate. Succinyl-CoA + Glycine <=> 5-Aminolevulinate + CoA + CO2 (R00830, EC 2.3.1.37). Catalysed by 5-aminolevulinate synthase: alas1.L (398824), alas1.S (444480), alas2.L (447323), alas2.S (495283).
Step 2: 5-Aminolevulinate <=> Porphobilinogen. 2 5-Aminolevulinate <=> Porphobilinogen + 2 H2O (R00036, EC 4.2.1.24). Catalysed by porphobilinogen synthase: alad.L (444422), alad.S (444744).
Step 3: Porphobilinogen <=> Hydroxymethylbilane. 4 Porphobilinogen + H2O <=> Hydroxymethylbilane + 4 Ammonia (R00084, EC 2.5.1.61). Catalysed by hydroxymethylbilane synthase: hmbs.2.S (495094), hmbs.L (734761).
Step 4: Hydroxymethylbilane <=> Uroporphyrinogen III. Hydroxymethylbilane <=> Uroporphyrinogen III + H2O (R03165, EC 4.2.1.75). Catalysed by uroporphyrinogen-III synthase: uros.L (447178), uros.S (496102).
Step 5: Uroporphyrinogen III <=> Coproporphyrinogen III. Uroporphyrinogen III <=> Coproporphyrinogen III + 4 CO2 (R03197, EC 4.1.1.37). Catalysed by uroporphyrinogen decarboxylase: urod.S (414506), urod.L (444410).
Step 6: Coproporphyrinogen III <=> Protoporphyrinogen IX. Coproporphyrinogen III + Oxygen <=> Protoporphyrinogen IX + 2 CO2 + 2 H2O (R03220, EC 1.3.3.3). Catalysed by coproporphyrinogen III oxidase: cpox.L (108707428).
Step 7: Protoporphyrinogen IX <=> Protoporphyrin. Protoporphyrinogen IX + 3 Oxygen <=> Protoporphyrin + 3 Hydrogen peroxide (R03222, EC 1.3.3.4). Catalysed by protoporphyrinogen/coproporphyrinogen III oxidase: ppox.L (446722).
Step 8: Protoporphyrin <=> Heme. Protoporphyrin + Fe2+ <=> Heme + 2 H+ (R00310, EC 4.98.1.1). Catalysed by protoporphyrin/coproporphyrin ferrochelatase: fech.S (108707327), fech.L (398014).

beta-Oxidation, peroxisome, tri/dihydroxycholestanoyl-CoA => choloyl/chenodeoxycholoyl-CoA (module M00862, complete in this genome)
Step 1: (25S)-3alpha,7alpha,12alpha-Trihydroxy-5beta-cholestan-26-oyl-CoA <=> (24E)-3alpha,7alpha,12alpha-Trihydroxy-5beta-cholest-24-enoyl-CoA. (25S)-3alpha,7alpha,12alpha-Trihydroxy-5beta-cholestan-26-oyl-CoA + Acceptor <=> (24E)-3alpha,7alpha,12alpha-Trihydroxy-5beta-cholest-24-enoyl-CoA + Reduced acceptor (R08735, EC 1.17.99.3). Catalysed by 3alpha,7alpha,12alpha-trihydroxy-5beta-cholestanoyl-CoA 24-hydroxylase: acox2.L (414480).
Step 2: (24E)-3alpha,7alpha,12alpha-Trihydroxy-5beta-cholest-24-enoyl-CoA <=> (24R,25R)-3alpha,7alpha,12alpha,24-Tetrahydroxy-5beta-cholestanoyl-CoA. (24R,25R)-3alpha,7alpha,12alpha,24-Tetrahydroxy-5beta-cholestanoyl-CoA <=> (24E)-3alpha,7alpha,12alpha-Trihydroxy-5beta-cholest-24-enoyl-CoA + H2O (R04813, EC 4.2.1.107). Catalysed by (3R)-3-hydroxyacyl-CoA dehydrogenase / 3a,7a,12a-trihydroxy-5b-cholest-24-enoyl-CoA hydratase / enoyl-CoA hydratase 2: hsd17b4.L.
Step 3: (24R,25R)-3alpha,7alpha,12alpha,24-Tetrahydroxy-5beta-cholestanoyl-CoA <=> 3alpha,7alpha,12alpha-Trihydroxy-5beta-24-oxocholestanoyl-CoA. (24R,25R)-3alpha,7alpha,12alpha,24-Tetrahydroxy-5beta-cholestanoyl-CoA + NAD+ <=> 3alpha,7alpha,12alpha-Trihydroxy-5beta-24-oxocholestanoyl-CoA + NADH + H+ (R04812, EC 1.1.1.-). Catalysed by (3R)-3-hydroxyacyl-CoA dehydrogenase / 3a,7a,12a-trihydroxy-5b-cholest-24-enoyl-CoA hydratase / enoyl-CoA hydratase 2: hsd17b4.L.
Step 4: 3alpha,7alpha,12alpha-Trihydroxy-5beta-24-oxocholestanoyl-CoA <=> Choloyl-CoA. Propanoyl-CoA + Choloyl-CoA <=> CoA + 3alpha,7alpha,12alpha-Trihydroxy-5beta-24-oxocholestanoyl-CoA (R03719, EC 2.3.1.176). Catalysed by sterol carrier protein 2: scp2.L.
Step 5: New starting compound: (25S)-3alpha,7alpha-Dihydroxy-5beta-cholestanoyl-CoA <=> (24E)-3alpha,7alpha-Dihydroxy-5beta-cholest-24-enoyl-CoA. (25S)-3alpha,7alpha-Dihydroxy-5beta-cholestanoyl-CoA + Acceptor <=> (24E)-3alpha,7alpha-Dihydroxy-5beta-cholest-24-enoyl-CoA + Reduced acceptor (R08740, EC 1.17.99.3). Catalysed by 3alpha,7alpha,12alpha-trihydroxy-5beta-cholestanoyl-CoA 24-hydroxylase: acox2.L.
Step 6: (24E)-3alpha,7alpha-Dihydroxy-5beta-cholest-24-enoyl-CoA <=> (24R,25R)-3alpha,7alpha,24-Trihydroxy-5beta-cholestanoyl-CoA. (24E)-3alpha,7alpha-Dihydroxy-5beta-cholest-24-enoyl-CoA + H2O <=> (24R,25R)-3alpha,7alpha,24-Trihydroxy-5beta-cholestanoyl-CoA (R04809, EC 4.2.1.107). Catalysed by (3R)-3-hydroxyacyl-CoA dehydrogenase / 3a,7a,12a-trihydroxy-5b-cholest-24-enoyl-CoA hydratase / enoyl-CoA hydratase 2: hsd17b4.L.
Step 7: (24R,25R)-3alpha,7alpha,24-Trihydroxy-5beta-cholestanoyl-CoA <=> 3alpha,7alpha-Dihydroxy-5beta-24-oxocholestanoyl-CoA. (24R,25R)-3alpha,7alpha,24-Trihydroxy-5beta-cholestanoyl-CoA + NAD+ <=> 3alpha,7alpha-Dihydroxy-5beta-24-oxocholestanoyl-CoA + NADH + H+ (R04810, EC 1.1.1.-). Catalysed by (3R)-3-hydroxyacyl-CoA dehydrogenase / 3a,7a,12a-trihydroxy-5b-cholest-24-enoyl-CoA hydratase / enoyl-CoA hydratase 2: hsd17b4.L.
Step 8: 3alpha,7alpha-Dihydroxy-5beta-24-oxocholestanoyl-CoA <=> Chenodeoxycholoyl-CoA. Propanoyl-CoA + Chenodeoxycholoyl-CoA <=> CoA + 3alpha,7alpha-Dihydroxy-5beta-24-oxocholestanoyl-CoA (R04811, EC 2.3.1.176). Catalysed by sterol carrier protein 2: scp2.L.

NAD biosynthesis, tryptophan => quinolinate => NAD (module M00912, complete in this genome)
Step 1: L-Tryptophan <=> L-Formylkynurenine. L-Tryptophan + Oxygen <=> L-Formylkynurenine (R00678, EC 1.13.11.11, 1.13.11.52). Catalysed by tryptophan 2,3-dioxygenase: tdo2.L (495495); indoleamine 2,3-dioxygenase: ido2.L (100037099).
Step 2: L-Formylkynurenine <=> L-Kynurenine. L-Formylkynurenine + H2O <=> Formate + L-Kynurenine (R01959, EC 3.5.1.9). Catalysed by arylformamidase: afmid.L (108701014).
Step 3: L-Kynurenine <=> 3-Hydroxy-L-kynurenine. L-Kynurenine + Oxygen + NADPH + H+ <=> 3-Hydroxy-L-kynurenine + NADP+ + H2O (R01960, EC 1.14.13.9). Catalysed by kynurenine 3-monooxygenase: kmo.L (734866).
Step 4: 3-Hydroxy-L-kynurenine <=> 3-Hydroxyanthranilate. 3-Hydroxy-L-kynurenine + H2O <=> 3-Hydroxyanthranilate + L-Alanine (R02668, EC 3.7.1.3). Catalysed by kynureninase: kynu.L (108701316).
Step 5: 3-Hydroxyanthranilate <=> 2-Amino-3-carboxymuconate semialdehyde. 3-Hydroxyanthranilate + Oxygen <=> 2-Amino-3-carboxymuconate semialdehyde (R02665, EC 1.13.11.6). Catalysed by 3-hydroxyanthranilate 3,4-dioxygenase: haao.L (398998).
Step 6: 2-Amino-3-carboxymuconate semialdehyde <=> Quinolinate. Quinolinate + H2O <=> 2-Amino-3-carboxymuconate semialdehyde (R04293). Non-enzymatic.
Step 7: Quinolinate <=> Nicotinate D-ribonucleotide. Nicotinate D-ribonucleotide + Diphosphate + CO2 <=> Quinolinate + 5-Phospho-alpha-D-ribose 1-diphosphate (R03348, EC 2.4.2.19). Catalysed by nicotinate-nucleotide pyrophosphorylase (carboxylating): qprt.L (446628).
Step 8: Nicotinate D-ribonucleotide <=> Deamino-NAD+. ATP + Nicotinate D-ribonucleotide <=> Diphosphate + Deamino-NAD+ (R03005, EC 2.7.7.1, 2.7.7.18). Catalysed by nicotinamide mononucleotide adenylyltransferase: nmnat1.L (100036953), nmnat2.L (108714356), nmnat2.S (108714996).
Step 9: Deamino-NAD+ <=> NAD+. ATP + Deamino-NAD+ + L-Glutamine + H2O <=> AMP + Diphosphate + NAD+ + L-Glutamate (R00257, EC 6.3.5.1). Catalysed by NAD+ synthase (glutamine-hydrolysing): nadsyn1.L (108713777).

Ubiquinone biosynthesis, eukaryotes, 4-hydroxybenzoate + polyprenyl-PP => ubiquinone (module M00128, complete in this genome)
Step 1: 4-Hydroxybenzoate + all-trans-Polyprenyl diphosphate <=> 4-Hydroxy-3-polyprenylbenzoate. all-trans-Polyprenyl diphosphate + 4-Hydroxybenzoate <=> 4-Hydroxy-3-polyprenylbenzoate + Diphosphate (R05000, EC 2.5.1.39). Catalysed by 4-hydroxybenzoate polyprenyltransferase: coq2.L (108711372).
Step 2: 4-Hydroxy-3-polyprenylbenzoate <=> 3,4-Dihydroxy-5-polyprenylbenzoate. 4-Hydroxy-3-polyprenylbenzoate + 2 Reduced [2Fe-2S] ferredoxin + Oxygen + 2 H+ <=> 3,4-Dihydroxy-5-polyprenylbenzoate + 2 Oxidized [2Fe-2S] ferredoxin + H2O (R08770, EC 1.14.15.45). Catalysed by 4-hydroxy-3-polyprenylbenzoate 5-hydroxylase / 2-methoxy-6-polyprenylphenol 4-hydroxylase: coq6.S (108699845), coq6.L (734620).
Step 3: 3,4-Dihydroxy-5-polyprenylbenzoate <=> 3-Methoxy-4-hydroxy-5-polyprenylbenzoate. 3,4-Dihydroxy-5-polyprenylbenzoate + S-Adenosyl-L-methionine <=> 3-Methoxy-4-hydroxy-5-polyprenylbenzoate + S-Adenosyl-L-homocysteine (R08771, EC 2.1.1.114). Catalysed by polyprenyldihydroxybenzoate methyltransferase / 3-demethylubiquinol 3-O-methyltransferase: coq3.L (443690).
Step 4: 3-Methoxy-4-hydroxy-5-polyprenylbenzoate <=> 2-Polyprenyl-6-methoxyphenol. 3-Methoxy-4-hydroxy-5-polyprenylbenzoate <=> 2-Polyprenyl-6-methoxyphenol + CO2 (R08772, EC 4.1.1.130). Catalysed by 4-hydroxy-3-methoxy-5-polyprenylbenzoate decarboxylase: coq4.L (100127306).
Step 5: 2-Polyprenyl-6-methoxyphenol <=> 2-Methoxy-6-all-trans-polyprenyl-1,4-benzoquinol. 2-Polyprenyl-6-methoxyphenol + 2 Reduced [2Fe-2S] ferredoxin + Oxygen + 2 H+ <=> 2-Methoxy-6-all-trans-polyprenyl-1,4-benzoquinol + 2 Oxidized [2Fe-2S] ferredoxin + H2O (R13426, EC 1.14.15.46). Catalysed by 4-hydroxy-3-polyprenylbenzoate 5-hydroxylase / 2-methoxy-6-polyprenylphenol 4-hydroxylase: coq6.S, coq6.L.
